Polyprenyl Metabolism in an organism or community that the file does not name
Subsystem of SRR9275282.asm1 (Gibbons-Lab/2021_microbiome_course_data), a genome-scale metabolic model of an organism or community that the file does not name. It holds 6 reactions and 4 genes.
The model file names no subsystems; reactions are grouped by the subsystem or pathway that their identifiers have in BiGG, VMH, KEGG or MetaCyc, so a group may be only a fragment of its pathway.

- 2-C-methyl-D-erythritol 2,4-cyclodiphosphate + 2 Reduced ferredoxin → 2 Oxidized ferredoxin + H2O + Hmbpp c in the cytosol. HMEDS, encoded by k141_109_16.
- 2 H+ + Hmbpp c + Nicotinamide adenine dinucleotide - reduced → H2O + Isopentenyl diphosphate + Nicotinamide adenine dinucleotide in the cytosol. HMEDR, encoded by k141_148_85.
- Farnesyl diphosphate + 7 Isopentenyl diphosphate → All trans Decaprenyl diphosphate + 7 Diphosphate in the cytosol. Decaprenyl synthase (EC 2.5.1.91), encoded by k141_107_11 or k141_76_30.
- All trans Decaprenyl diphosphate + Isopentenyl diphosphate + H+ → Diphosphate + Undecaprenyl diphosphate in the cytosol. Undecaprenyl-diphosphate synthase, encoded by k141_107_11.
- Geranylgeranyl diphosphate + 7 Isopentenyl diphosphate + H+ → 7 Diphosphate + Undecaprenyl diphosphate in the cytosol. IPDPUDCT, encoded by k141_107_11.
- 2-C-methyl-D-erythritol 2,4-cyclodiphosphate + H+ → 1-hydroxy-2-methyl-2-(E)-butenyl 4-diphosphate + H2O in the cytosol. 2C-methyl-D-erythritol 2,4 cyclodiphosphate dehydratase, encoded by k141_109_16.

Genes: k141_107_11, k141_76_30, k141_148_85, k141_109_16